AGORA2 Acinetobacter baumannii AB 1766 8: Nucleotide interconversion
Organism: Acinetobacter baumannii AB 1766 8
56 reactions and 35 genes.

1. Adenylate Kinase (ADK1), EC 2.7.4.3
   AMP + ATP ⇌ 2 ADP  (cytosol)
   Genes: 1221251.3.1001_17.peg

2. adenylate kinase (Inorganic triphosphate) (ADK2), EC 2.7.4.3
   AMP + triphosphate(5-) ⇌ ADP + Diphosphate  (cytosol)
   Genes: B747_RS0105215

3. Adentylate Kinase (GTP) (ADK3), EC 2.7.4.10, 2.7.4.4
   AMP + GTP ⇌ ADP + GDP  (cytosol)
   Genes: 1221251.3.1001_17.peg

4. Adenylate Cyclase (ADNCYC), EC 4.6.1.1
   ATP → 3,5-cyclic AMP(1-) + Diphosphate  (cytosol)
   Genes: (B747_RS0114460 or B747_RS0104900) or (B747_RS0114460 or B747_RS0104900)

5. ADPribose Diphosphatase (ADPRDP), EC 3.6.1.13
   ADPribose + H2O → AMP + 2 H+ + alpha-D-Ribose 5-phosphate  (cytosol)
   Genes: B747_RS0101200 or B747_RS0103135

6. Adenylosuccinate Synthase (ADSS), EC 6.3.4.4
   L-aspartate + GTP + IMP → N6-(1,2-Dicarboxyethyl)-AMP + GDP + 2 H+ + phosphate  (cytosol)
   Genes: 1221251.3.3130.peg

7. Ap4A hydrolase (AP4AH), EC 3.6.1.41
   P(1),P(4)-bis(5-adenosyl) tetraphosphate(4-) + H2O → 2 ADP + 2 H+  (cytosol)
   Genes: B747_RS0114515

8. 3, 5-Bisphosphate Nucleotidase (BPNT), EC 3.1.3.7, 3.1.3.97
   H2O + adenosine 3,5-bismonophosphate(4-) → AMP + phosphate  (cytosol)
   Genes: B747_RS0104950

9. Cytidylate Kinase (CMP) (CYTK1), EC 2.7.4.14, 2.7.4.25
   ATP + CMP ⇌ ADP + CDP  (cytosol)
   Genes: B747_RS0103400

10. adenylate kinase (CTP) (ADK5)
   AMP + CTP ⇌ ADP + CDP  (cytosol)
   Genes: 1221251.3.1001_17.peg

11. Nucleoside-Diphosphate Kinase (ATP:CDP) (NDPK3), EC 2.7.4.6
   ATP + CDP ⇌ ADP + CTP  (cytosol)
   Genes: B747_RS0109005

12. dCTP deaminase (DCTPD2), EC 3.5.4.13
   CTP + H2O + H+ → Ammonium + UTP  (cytosol)
   Genes: B747_RS0109665

13. CTP Synthase (NH3) (CTPS1), EC 6.3.4.2
   ATP + Ammonium + UTP → ADP + CTP + 2 H+ + phosphate  (cytosol)
   Genes: B747_RS0110100

14. Nucleoside-Diphosphate Kinase (ATP:UDP) (NDPK2), EC 2.7.4.6
   ATP + UDP ⇌ ADP + UTP  (cytosol)
   Genes: 1221251.3.1698_16.peg

15. Uridine triphosphate:AMP phosphotransferase (UTPATPT), EC 2.7.4.10
   AMP + UTP ⇌ ADP + UDP  (cytosol)
   Genes: 1221251.3.1001_17.peg

16. Ribonucleoside-Diphosphate Reductase (CDP) (RNDR3), EC 1.17.4.1
   CDP + Reduced thioredoxin → dCDP + H2O + Oxidized thioredoxin  (cytosol)
   Genes: (B747_RS0109875 or B747_RS0116140) or (B747_RS0109865 or B747_RS0116145)

17. adenylate kinase (dCTP) (ADK8)
   AMP + dCTP ⇌ ADP + dCDP  (cytosol)
   Genes: 1221251.3.1001_17.peg

18. Cytidylate Kinase (dCMP) (CYTK2), EC 2.7.4.13, 2.7.4.14, 2.7.4.25
   ATP + dCMP ⇌ ADP + dCDP  (cytosol)
   Genes: B747_RS0103400

19. Nucleoside-Diphosphate Kinase (ATP:dCDP) (NDPK7), EC 2.7.4.6
   ATP + dCDP ⇌ ADP + dCTP  (cytosol)
   Genes: B747_RS0109005

20. dCTP deaminase (DCTPD), EC 3.5.4.13
   dCTP + H2O + H+ → dUTP + Ammonium  (cytosol)
   Genes: B747_RS0109665

21. adenylate kinase (dUTP) (ADK11)
   AMP + dUTP ⇌ ADP + dUDP  (cytosol)
   Genes: 1221251.3.1001_17.peg

22. Nucleoside-Diphosphate Kinase (ATP:dUDP) (NDPK6), EC 2.7.4.6
   ATP + dUDP ⇌ ADP + dUTP  (cytosol)
   Genes: B747_RS0109005

23. Deoxyguanylate Kinase (dGMP:ATP) (DGK1), EC 2.7.4.12, 2.7.4.13, 2.7.4.8
   ATP + dGMP ⇌ ADP + dGDP  (cytosol)
   Genes: B747_RS0116285 or B747_RS0105775

24. adenylate kinase (dGTP) (ADK9)
   AMP + dGTP ⇌ ADP + dGDP  (cytosol)
   Genes: 1221251.3.1001_17.peg

25. Nucleoside-Diphosphate Kinase (ATP:dGDP) (NDPK5), EC 2.7.4.6
   ATP + dGDP ⇌ ADP + dGTP  (cytosol)
   Genes: B747_RS0109005

26. Deoxyuridine Phosphorylase (DURIPP), EC 2.4.2.1, 2.4.2.2, 2.4.2.3, 2.4.2.4
   Deoxyuridine + phosphate ⇌ 2-Deoxy-D-ribose 1-phosphate + uracil  (cytosol)
   Genes: B747_RS0111135

27. hypoxanthine dehydrogenase (HXAND), EC 1.17.1.4
   H2O + Hypoxanthine + NAD+ → H+ + NADH + Xanthine  (cytosol)
   Genes: B747_RS0112850 or B747_RS0112845 or B747_RS0112845

28. Purine-Nucleoside Phosphorylase (Xanthosine) (PUNP7), EC 2.4.2.-, 2.4.2.1
   phosphate + xanthosine ⇌ alpha-D-Ribose 1-phosphate + Xanthine  (cytosol)
   Genes: B747_RS0111135

29. Purine-Nucleoside Phosphorylase (Adenosine) (PUNP1), EC 2.4.2.1
   Adenosine + phosphate ⇌ Adenine + alpha-D-Ribose 1-phosphate  (cytosol)
   Genes: B747_RS0111135

30. IMP Dehydrogenase (IMPD), EC 1.1.1.205
   H2O + IMP + NAD+ → H+ + NADH + Xanthosine 5-phosphate  (cytosol)
   Genes: 1221251.3.3678_19.peg

31. GMP Synthase (GMPS2), EC 6.3.5.2
   ATP + L-glutamine + H2O + Xanthosine 5-phosphate → AMP + L-glutamate + GMP + 2 H+ + Diphosphate  (cytosol)
   Genes: 1221251.3.1533_17.peg

32. Guanylate Kinase (GMP:ATP) (GK1), EC 2.7.4.8
   ATP + GMP ⇌ ADP + GDP  (cytosol)
   Genes: B747_RS0105775 or B747_RS0116285

33. guanylate kinase (GMPdATP) (GK2), EC 2.7.4.8
   dATP + GMP ⇌ dADP + GDP  (cytosol)
   Genes: B747_RS0116285 or B747_RS0105775

34. adenylate kinase (dATP) (ADK7)
   AMP + dATP ⇌ ADP + dADP  (cytosol)
   Genes: 1221251.3.1001_17.peg

35. Nucleoside-Diphosphate Kinase (ATP:dADP) (NDPK8), EC 2.7.4.6
   ATP + dADP ⇌ ADP + dATP  (cytosol)
   Genes: B747_RS0109005

36. ATP:AMP Phosphotransferase Ec:2.7.4.11 (r0345)
   ATP + dAMP(2-) ⇌ ADP + dADP  (cytosol)
   Genes: B747_RS0105215

37. 5-Nucleotidase (GMP) (NTD9), EC 3.1.3.5
   GMP + H2O → Guanosine + phosphate  (cytosol)
   Genes: B747_RS0100320

38. 5-Nucleotidase (XMP) (NTD10), EC 3.1.3.5
   H2O + Xanthosine 5-phosphate → phosphate + xanthosine  (cytosol)
   Genes: B747_RS0100320

39. Nucleoside-Diphosphate Kinase (ATP:GDP) (NDPK1), EC 2.7.4.6
   ATP + GDP ⇌ ADP + GTP  (cytosol)
   Genes: B747_RS0109005

40. 5-Nucleotidase (dAMP) (NTD6), EC 3.1.3.5, 3.1.3.89
   dAMP(2-) + H2O → 2-deoxyadenosine + phosphate  (cytosol)
   Genes: B747_RS0100320

41. Deoxyadenosine Deaminase (DADA), EC 3.5.4.4
   2-deoxyadenosine + H2O + H+ → Deoxyinosine + Ammonium  (cytosol)
   Genes: B747_RS0106960 or B747_RS0104235

42. 5-Nucleotidase (AMP) (NTD7), EC 3.1.3.5
   AMP + H2O → Adenosine + phosphate  (cytosol)
   Genes: B747_RS0100320

43. 5-Nucleotidase (dGMP) (NTD8), EC 3.1.3.5, 3.1.3.89
   dGMP + H2O → Deoxyguanosine + phosphate  (cytosol)
   Genes: B747_RS0100320

44. guanosine-3,5-bis(diphosphate) 3-diphosphatase (PPGPPDP), EC 3.1.7.2
   H2O + Guanosine 3,5-bis(diphosphate) → GDP + Diphosphate  (cytosol)
   Genes: B747_RS0105765 or B747_RS0113760

45. Ribonucleoside-Diphosphate Reductase (ADP) (RNDR1), EC 1.17.4.1
   ADP + Reduced thioredoxin → dADP + H2O + Oxidized thioredoxin  (cytosol)
   Genes: (B747_RS0109875 or B747_RS0116140) or (B747_RS0116145 or B747_RS0109865)

46. Ribonucleoside-Diphosphate Reductase (GDP) (RNDR2), EC 1.17.4.1
   GDP + Reduced thioredoxin → dGDP + H2O + Oxidized thioredoxin  (cytosol)
   Genes: (B747_RS0116140 or B747_RS0109875) or (B747_RS0109865 or B747_RS0116145)

47. Ribonucleoside-Diphosphate Reductase (UDP) (RNDR4), EC 1.17.4.1
   Reduced thioredoxin + UDP → dUDP + H2O + Oxidized thioredoxin  (cytosol)
   Genes: (B747_RS0116140 or B747_RS0109875) or (B747_RS0116145 or B747_RS0109865)

48. Sulfate Adenylyltransferase (SADT), EC 2.7.7.4
   ATP + H+ + sulfate → 5-adenylyl sulfate(2-) + Diphosphate  (cytosol)
   Genes: 1221251.3.3739_9.peg or 1221251.3.3740_10.peg

49. Adenylyl-Sulfate Kinase (ADSK), EC 2.7.1.25
   5-adenylyl sulfate(2-) + ATP → ADP + H+ + Phosphoadenosine phosphosulfate  (cytosol)
   Genes: 1221251.3.3739_9.peg

50. Thymidylate Synthase (TMDS), EC 2.1.1.45
   dUMP + 5,10-Methylenetetrahydrofolate → 7,8-Dihydrofolate + dTMP  (cytosol)
   Genes: 1221251.3.1737_20.peg

51. DTMP Kinase (DTMPK), EC 2.7.4.12, 2.7.4.13, 2.7.4.9
   ATP + dTMP → ADP + dTDP  (cytosol)
   Genes: B747_RS0110230 or B747_RS0106160

52. adenylate kinase (dTTP) (ADK10)
   AMP + dTTP ⇌ ADP + dTDP  (cytosol)
   Genes: 1221251.3.1001_17.peg

53. Nucleoside-Diphosphate Kinase (ATP:dTDP) (NDPK4), EC 2.7.4.6
   ATP + dTDP ⇌ ADP + dTTP  (cytosol)
   Genes: B747_RS0109005

54. UMP Kinase (UMPK), EC 2.7.4.14, 2.7.4.22, 2.7.4.4
   ATP + UMP ⇌ ADP + UDP  (cytosol)

55. ITPcytidine 5-phosphotransferase (CYTDK3), EC 2.7.4.14
   Cytidine + ITP(3-) → CMP + H+ + IDP(3-)  (cytosol)
   Genes: B747_RS0103400

56. Nucleoside-Diphosphate Kinase (ATP:IDP) (NDPK9), EC 2.7.4.6
   ATP + IDP(3-) ⇌ ADP + ITP(3-)  (cytosol)
   Genes: B747_RS0109005